KBase model GCF_000016065.1: Carbon fixation in photosynthetic organisms
Organism: Shewanella loihica PV-4
3 reactions and 3 genes.
The model file names no subsystems; reactions are grouped by the subsystem or pathway that their identifiers have in BiGG, VMH, KEGG or MetaCyc, so a group may be only a fragment of its pathway.

reaction | equation | compartment | EC | gene rule | PMID
rxn01334_c0: Sedoheptulose 1,7-bisphosphate D-glyceraldehyde-3-phosphate-lyase | Sedoheptulose 1,7-bisphosphate ⇌ Glycerone-phosphate + D-Erythrose4-phosphate | cytosol | 4.1.2.-, 4.1.2.13 | SHEW_RS03885 | -
rxn00785_c0: D-Fructose 6-phosphate:D-glyceraldehyde-3-phosphate glycolaldehyde transferase | D-fructose-6-phosphate + Glyceraldehyde3-phosphate ⇌ D-Xylulose5-phosphate + D-Erythrose4-phosphate | cytosol | 2.2.1.1 | SHEW_RS03870 | -
rxn00548_c0: D-fructose-6-phosphate D-erythrose-4-phosphate-lyase (adding phosphate; acetyl-phosphate-forming) | Phosphate + D-fructose-6-phosphate → H2O + Acetylphosphate + D-Erythrose4-phosphate | cytosol | 4.1.2.22 | SHEW_RS05620 | -

Genes: SHEW_RS03885, SHEW_RS05620, SHEW_RS03870